lane122s000605_bin.1.o (franciscozorrilla/soil_auxo): Nucleotides and nucleic acids
Organism: an organism or community that the file does not name
6 reactions and 3 genes.
The model file names no subsystems; reactions are grouped by the subsystem or pathway that their identifiers have in BiGG, VMH, KEGG or MetaCyc, so a group may be only a fragment of its pathway.

1. 3  nucleotidase  3  AMP, EC 3.1.3.6
   3 AMP + H2O <=> Adenosine + Phosphate  (cytosol)
   Genes: k141_540921_flag_1_multi_5_3085_len_8799_4
   Rhea 27898, 27899; KEGG R01562; MetaNetX MNXR94935

2. 3  nucleotidase  3  UMP, EC 3.1.3.6
   3 UMP + H2O <=> Phosphate + Uridine  (cytosol)
   Genes: k141_540921_flag_1_multi_5_3085_len_8799_4
   Rhea 27890, 27891; KEGG R01877; MetaNetX MNXR94932

3. 3  nucleotidase  3  cMP, EC 3.1.3.6
   3 CMP + H2O <=> Cytidine + Phosphate  (cytosol)
   Genes: k141_540921_flag_1_multi_5_3085_len_8799_4
   Rhea 27894, 27895; KEGG R02370; MetaNetX MNXR94934

4. 3  nucleotidase  guanosine 3  phosphate, EC 3.1.3.6
   Guanosine 3 phosphate + H2O <=> Guanosine + Phosphate  (cytosol)
   Genes: k141_540921_flag_1_multi_5_3085_len_8799_4
   Rhea 27862, 27863; KEGG R02148; MetaNetX MNXR94936

5. Phosphoribosylformylglycinamidine synthase, EC 6.3.5.3
   ATP + N2-Formyl-N1-(5-phospho-D-ribosyl)glycinamide + L-Glutamine + H2O => ADP + 2-(Formamido)-N1-(5-phospho-D-ribosyl)acetamidine + L-Glutamate + 2 H+ + Phosphate  (cytosol)
   Genes: k141_227952_flag_1_multi_6_0000_len_8063_1 and k141_384522_flag_1_multi_7_0000_len_11767_12
   Rhea 17129, 17130; MetaNetX MNXR138721

6. Phosphoribosylaminoimidazole synthetase, EC 6.3.3.1
   ATP + 2-(Formamido)-N1-(5-phospho-D-ribosyl)acetamidine => ADP + 5-amino-1-(5-phospho-D-ribosyl)imidazole + H+ + Phosphate  (cytosol)
   Rhea 23032, 23033; MetaNetX MNXR138720